One subsystem of AGORA2 Ruminococcus flavefaciens ATCC 19208, a genome-scale metabolic model of Ruminococcus flavefaciens ATCC 19208, version 2.01: 6 reactions and 6 genes.

1. Oxaloacetate Decarboxylase, EC 1.1.1.38, 1.1.1.40, 4.1.1.-, 4.1.1.3
   H+ + Oxaloacetate => CO2 + Pyruvate  (cytosol)
   Genes: g.210295.CDS.1910 or g.210295.CDS.1694
   KEGG R00219; MetaNetX MNXR102097

2. Propanoate:CoA ligase (AMP-forming) irreversible
   ATP + H+ + Propionate => Propinol adenylate + Diphosphate  (cytosol)
   Genes: g.210295.CDS.2210

3. Propinol Adenylate:Coa Ligase (AMP-Forming) Ec:6.2.1.17 Ec:6.2.1.1
   Propinol adenylate + CoA <=> AMP + H+ + Propanoyl-CoA  (cytosol)
   Genes: g.210295.CDS.2210
   MetaNetX MNXR5630

4. ATP:(R)-Glycerate 3-Phosphotransferase Ec:2.7.1.31
   ATP + D-glycerate => 3-Phospho-D-glycerate + ADP + H+  (cytosol)
   Genes: g.210295.CDS.372 or g.210295.CDS.2779
   MetaNetX MNXR2756

5. Isocitrate:NADP+ Oxidoreductase (Decarboxylating) Ec:1.1.1.42
   Isocitrate + NADP+ <=> oxalatosuccinate(3-) + H+ + NADPH  (cytosol)
   Genes: g.210295.CDS.1691
   KEGG R01899; MetaNetX MNXR105340

6. Oxalosuccinate:NADP+ Oxidoreductase (Decarboxylating) Ec:1.1.1.42
   oxalatosuccinate(3-) + H+ => 2-Oxoglutarate + CO2  (cytosol)
   Genes: g.210295.CDS.1691
   KEGG R00268; MetaNetX MNXR105305

Genes: g.210295.CDS.1910, g.210295.CDS.1694, g.210295.CDS.1691, g.210295.CDS.2210, g.210295.CDS.372, g.210295.CDS.2779

Subsystem: Unassigned